S68_minglc_871_04-11-2021 (andreas-wagner-uzh/community-assembly-2022): Histidine metabolism
Organism: an organism or community that the file does not name
5 reactions.
The model file names no subsystems; reactions are grouped by the subsystem or pathway that their identifiers have in BiGG, VMH, KEGG or MetaCyc, so a group may be only a fragment of its pathway.

1. N-Formimino-L-glutamate formiminohydrolase (R02285)
   H2O + N-Formimino-L-glutamate => L-Glutamate + Formamide  (cytosol)

2. N-Formimino-L-glutamate iminohydrolase (R02286)
   H2O + N-Formimino-L-glutamate => NH3 + N-Formyl-L-glutamate  (cytosol)

3. N(pai)-Methyl-L-histidine:beta-alanine ligase (AMP-forming) (R03286)
   ATP + ala-B + 1-Methylhistidine => PPi + AMP + Anserine  (cytosol)

4. rxn03328 (R04874)
   Imidazole pyruvate => CO2 + Imidazole acetaldehyde  (cytosol)

5. L-Histidine:beta-alanine ligase (AMP-forming) (R01164)
   ATP + ala-B + L-Histidine => PPi + AMP + Carnosine  (cytosol)